A KEGG organism pathway
Organism: Hyalella azteca (Eukaryotes > Animals > other Arthropods > Crustaceans)
Genes are placed on KEGG's reference pathway by orthology. The organism may not use every step.

## Reaction sequence 1
Step 1: beta-D-Glucose 6-phosphate <=> D-Glucono-1,5-lactone 6-phosphate. beta-D-Glucose 6-phosphate + NADP+ <=> D-Glucono-1,5-lactone 6-phosphate + NADPH + H+ (R02736, EC 1.1.1.363, 1.1.1.49). Catalysed by glucose-6-phosphate 1-dehydrogenase: Zw (108683306). Alternatively: beta-D-Glucose 6-phosphate + NAD+ <=> D-Glucono-1,5-lactone 6-phosphate + NADH + H+ (R10907, EC 1.1.1.363). Catalysed by glucose-6-phosphate 1-dehydrogenase: Zw.
Step 2: D-Glucono-1,5-lactone 6-phosphate <=> 6-Phospho-D-gluconate. D-Glucono-1,5-lactone 6-phosphate + H2O <=> 6-Phospho-D-gluconate (R02035, EC 3.1.1.31). Catalysed by 6-phosphogluconolactonase: 108677233.
Step 3: 6-Phospho-D-gluconate <=> D-Ribulose 5-phosphate. 6-Phospho-D-gluconate + NADP+ <=> D-Ribulose 5-phosphate + CO2 + NADPH + H+ (R01528, EC 1.1.1.44). Catalysed by 6-phosphogluconate dehydrogenase: Pgd (108678210). Alternatively: 6-Phospho-D-gluconate + NAD+ <=> D-Ribulose 5-phosphate + CO2 + NADH + H+ (R10221, EC 1.1.1.343). Catalysed by 6-phosphogluconate dehydrogenase: Pgd.
Step 4: D-Ribulose 5-phosphate <=> D-Xylulose 5-phosphate (R01529, EC 5.1.3.1). Catalysed by ribulose-phosphate 3-epimerase: Rpe (108681350).
Step 5: From the product of step 3: D-Ribulose 5-phosphate <=> D-Ribose 5-phosphate. D-Ribose 5-phosphate <=> D-Ribulose 5-phosphate (R01056, EC 5.3.1.6). Catalysed by ribose 5-phosphate isomerase A: Rpi (108676600).
Step 6: D-Ribose 5-phosphate + D-Xylulose 5-phosphate <=> Sedoheptulose 7-phosphate + D-Glyceraldehyde 3-phosphate. Sedoheptulose 7-phosphate + D-Glyceraldehyde 3-phosphate <=> D-Ribose 5-phosphate + D-Xylulose 5-phosphate (R01641, EC 2.2.1.1). Catalysed by transketolase: 108677197.
Step 7: Sedoheptulose 7-phosphate + D-Glyceraldehyde 3-phosphate <=> D-Erythrose 4-phosphate + D-Fructose 6-phosphate (R08575, EC 2.2.1.2). Catalysed by transaldolase: 108666829, Taldo (108682956).
Step 8: D-Erythrose 4-phosphate + D-Xylulose 5-phosphate <=> D-Fructose 6-phosphate + D-Glyceraldehyde 3-phosphate. D-Fructose 6-phosphate + D-Glyceraldehyde 3-phosphate <=> D-Erythrose 4-phosphate + D-Xylulose 5-phosphate (R01067, EC 2.2.1.1). Catalysed by transketolase: 108677197.
Step 9: D-Fructose 6-phosphate <=> alpha-D-Glucose 6-phosphate. alpha-D-Glucose 6-phosphate <=> D-Fructose 6-phosphate (R13199, EC 5.3.1.9). Catalysed by glucose-6-phosphate isomerase: Pgi (108679463).
Step 10: alpha-D-Glucose 6-phosphate <=> beta-D-Glucose 6-phosphate (R02739, EC 5.1.3.15, 5.3.1.9). Catalysed by glucose-6-phosphate 1-epimerase: 108674512; glucose-6-phosphate isomerase: Pgi.

## Reaction sequence 2 (genes listed for only part of it)
Step 1: CO2 + D-Ribulose 1,5-bisphosphate <=> 3-Phospho-D-glycerate. Reaction R00024. No gene is listed for this step.
Step 2: 3-Phospho-D-glycerate <=> 3-Phospho-D-glyceroyl phosphate. ATP + 3-Phospho-D-glycerate <=> ADP + 3-Phospho-D-glyceroyl phosphate (R01512, EC 2.7.2.3). Catalysed by phosphoglycerate kinase: Pgk (108681392).
Step 3: 3-Phospho-D-glyceroyl phosphate <=> D-Glyceraldehyde 3-phosphate. D-Glyceraldehyde 3-phosphate + Orthophosphate + NAD+ <=> 3-Phospho-D-glyceroyl phosphate + NADH + H+ (R01061, EC 1.2.1.12). Catalysed by glyceraldehyde 3-phosphate dehydrogenase (phosphorylating): 108667228.
Step 4: D-Glyceraldehyde 3-phosphate <=> Glycerone phosphate (R01015, EC 5.3.1.1). Catalysed by triosephosphate isomerase (TIM): Tpi (108680517).
Step 5: D-Glyceraldehyde 3-phosphate + Glycerone phosphate <=> D-Fructose 1,6-bisphosphate. D-Fructose 1,6-bisphosphate <=> Glycerone phosphate + D-Glyceraldehyde 3-phosphate (R01068, EC 4.1.2.13). Catalysed by fructose-bisphosphate aldolase, class I: 108675660, Ald1 (108682388).
Step 6: D-Fructose 1,6-bisphosphate <=> D-Fructose 6-phosphate. D-Fructose 1,6-bisphosphate + H2O <=> D-Fructose 6-phosphate + Orthophosphate (R00762, EC 3.1.3.11). Catalysed by fructose-1,6-bisphosphatase I: fbp (108664370).
Step 7: D-Fructose 6-phosphate + D-Glyceraldehyde 3-phosphate <=> D-Erythrose 4-phosphate + D-Xylulose 5-phosphate. Reaction R01067 (108677197), as in step 8 of reaction sequence 1.
Step 8: D-Erythrose 4-phosphate + Glycerone phosphate <=> Sedoheptulose 1,7-bisphosphate. Sedoheptulose 1,7-bisphosphate <=> Glycerone phosphate + D-Erythrose 4-phosphate (R01829, EC 4.1.2.13). Catalysed by fructose-bisphosphate aldolase, class I: 108675660, Ald1.
Step 9: From the product of step 7: D-Erythrose 4-phosphate + D-Fructose 6-phosphate <=> Sedoheptulose 7-phosphate + D-Glyceraldehyde 3-phosphate. Reaction R08575 (108666829, Taldo), as in step 7 of reaction sequence 1.
Step 10: From the product of step 8: Sedoheptulose 1,7-bisphosphate <=> Sedoheptulose 7-phosphate. Reaction R01845. No gene is listed for this step.
Step 11: Sedoheptulose 7-phosphate + D-Glyceraldehyde 3-phosphate <=> D-Ribose 5-phosphate + D-Xylulose 5-phosphate. Reaction R01641 (108677197), as in step 6 of reaction sequence 1.
Step 12: D-Ribose 5-phosphate <=> D-Ribulose 5-phosphate. Reaction R01056 (Rpi), as in step 5 of reaction sequence 1.
Step 13: From the product of step 11: D-Xylulose 5-phosphate <=> D-Ribulose 5-phosphate. Reaction R01529 (Rpe), as in step 4 of reaction sequence 1.
Step 14: D-Ribulose 5-phosphate <=> D-Ribulose 1,5-bisphosphate. Reaction R01523. No gene is listed for this step.

## Further reactions
Acetyl-CoA <=> Malonyl-CoA. ATP + Acetyl-CoA + HCO3- <=> ADP + Orthophosphate + Malonyl-CoA (R00742, EC 6.4.1.2). Catalysed by acetyl-CoA carboxylase / biotin carboxylase 1: ACC (108672651).
3-Hydroxypropionyl-CoA <=> Propenoyl-CoA. 3-Hydroxypropionyl-CoA <=> Propenoyl-CoA + H2O (R03045, EC 4.2.1.17). Catalysed by enoyl-CoA hydratase: 108671716, 108679571; enoyl-CoA hydratase / long-chain 3-hydroxyacyl-CoA dehydrogenase: Mtpalpha (108677383).
Propanoyl-CoA <=> (S)-Methylmalonyl-CoA. ATP + Propanoyl-CoA + HCO3- <=> ADP + Orthophosphate + (S)-Methylmalonyl-CoA (R01859, EC 6.4.1.3). Catalysed by propionyl-CoA carboxylase alpha subunit: 108665480; propionyl-CoA carboxylase beta subunit: 108679960.
(S)-Methylmalonyl-CoA <=> (R)-Methylmalonyl-CoA. (R)-Methylmalonyl-CoA <=> (S)-Methylmalonyl-CoA (R02765, EC 5.1.99.1). Catalysed by methylmalonyl-CoA/ethylmalonyl-CoA epimerase: 108676670.
(R)-Methylmalonyl-CoA <=> Succinyl-CoA (R00833, EC 5.4.99.2). Catalysed by methylmalonyl-CoA mutase: 108680255.
Succinate <=> Fumarate. Quinone + Succinate <=> Hydroquinone + Fumarate (R02164, EC 1.3.5.1). Catalysed by succinate dehydrogenase (ubiquinone) flavoprotein subunit: SdhA (108681934); succinate dehydrogenase (ubiquinone) iron-sulfur subunit: 108669196; succinate dehydrogenase (ubiquinone) cytochrome b560 subunit: 108670833, 108671188; succinate dehydrogenase (ubiquinone) membrane anchor subunit: SdhD (108671702).
Fumarate <=> (S)-Malate. (S)-Malate <=> Fumarate + H2O (R01082, EC 4.2.1.2). Catalysed by fumarate hydratase, class II: 108683312.
Crotonoyl-CoA <=> (S)-3-Hydroxybutanoyl-CoA. (S)-3-Hydroxybutanoyl-CoA <=> Crotonoyl-CoA + H2O (R03026, EC 4.2.1.17). Catalysed by enoyl-CoA hydratase: 108671716, 108679571; enoyl-CoA hydratase / long-chain 3-hydroxyacyl-CoA dehydrogenase: Mtpalpha.
(S)-3-Hydroxybutanoyl-CoA <=> Acetoacetyl-CoA. (S)-3-Hydroxybutanoyl-CoA + NAD+ <=> Acetoacetyl-CoA + NADH + H+ (R01975, EC 1.1.1.35). Catalysed by 3-hydroxyacyl-CoA dehydrogenase: 108667107.
Acetoacetyl-CoA <=> Acetyl-CoA. 2 Acetyl-CoA <=> CoA + Acetoacetyl-CoA (R00238, EC 2.3.1.9). Catalysed by acetyl-CoA C-acetyltransferase: Acat1 (108680775), Acat2 (108683391).
Pyruvate <=> Oxaloacetate. ATP + Pyruvate + HCO3- <=> ADP + Orthophosphate + Oxaloacetate (R00344, EC 6.4.1.1). Catalysed by pyruvate carboxylase: PCB (108682245).
Oxaloacetate <=> (S)-Malate. (S)-Malate + NAD+ <=> Oxaloacetate + NADH + H+ (R00342, EC 1.1.1.37). Catalysed by malate dehydrogenase: Mdh1 (108671277); malate dehydrogenase: Mdh2 (108670244).
2-Oxoglutarate <=> Isocitrate. Isocitrate + NADP+ <=> 2-Oxoglutarate + CO2 + NADPH + H+ (R00267, EC 1.1.1.42). Catalysed by isocitrate dehydrogenase: Idh (108664542), 108677111.
Isocitrate <=> cis-Aconitate. Isocitrate <=> cis-Aconitate + H2O (R01900, EC 4.2.1.3). Catalysed by aconitate hydratase: 108676687, 108682450.
cis-Aconitate <=> Citrate. Citrate <=> cis-Aconitate + H2O (R01325, EC 4.2.1.3). Catalysed by aconitate hydratase: 108676687, 108682450.
Citrate <=> Acetyl-CoA. ATP + Citrate + CoA <=> ADP + Orthophosphate + Acetyl-CoA + Oxaloacetate (R00352, EC 2.3.3.8). Catalysed by ATP citrate (pro-S)-lyase: ATPCL (108664892).
(2S)-Ethylmalonyl-CoA <=> (2R)-Ethylmalonyl-CoA (R09979, EC 5.1.99.1). Catalysed by methylmalonyl-CoA/ethylmalonyl-CoA epimerase: 108676670.
Oxaloacetate + Acetyl-CoA <=> Citrate. Citrate + CoA <=> Acetyl-CoA + H2O + Oxaloacetate (R00351, EC 2.3.3.1). Catalysed by citrate synthase: kdn (108676215).
Isocitrate <=> Oxalosuccinate. Isocitrate + NADP+ <=> Oxalosuccinate + NADPH + H+ (R01899, EC 1.1.1.42). Catalysed by isocitrate dehydrogenase: Idh, 108677111.
Oxalosuccinate <=> 2-Oxoglutarate. Oxalosuccinate <=> 2-Oxoglutarate + CO2 (R00268, EC 1.1.1.42). Catalysed by isocitrate dehydrogenase: Idh, 108677111.
2-Oxoglutarate <=> L-Glutamate. L-Glutamate + NADP+ + H2O <=> 2-Oxoglutarate + Ammonia + NADPH + H+ (R00248, EC 1.4.1.3). Catalysed by glutamate dehydrogenase (NAD(P)+): Gdh (108672881).
Glutaryl-CoA <=> Crotonoyl-CoA. Glutaryl-CoA + Electron-transferring flavoprotein <=> Crotonoyl-CoA + Reduced electron-transferring flavoprotein + CO2 (R02488, EC 1.3.8.6). Catalysed by glutaryl-CoA dehydrogenase: 108674047.
Glycine <=> L-Serine. 5,10-Methylenetetrahydrofolate + Glycine + H2O <=> Tetrahydrofolate + L-Serine (R00945, EC 2.1.2.1). Catalysed by glycine hydroxymethyltransferase: Shmt (108668408), 108676458.
Hydroxypyruvate <=> D-Glycerate. D-Glycerate + NAD+ <=> Hydroxypyruvate + NADH + H+ (R01388, EC 1.1.1.81). Catalysed by glyoxylate/hydroxypyruvate reductase: 108666279, 108666285, 108678884.
D-Glycerate <=> 2-Phospho-D-glycerate. D-Glycerate + ATP <=> 2-Phospho-D-glycerate + ADP (R08572, EC 2.7.1.165). Catalysed by glycerate 2-kinase: 108678891.
2-Phospho-D-glycerate <=> Phosphoenolpyruvate. 2-Phospho-D-glycerate <=> Phosphoenolpyruvate + H2O (R00658, EC 4.2.1.11). Catalysed by enolase 1/2/3: Eno (108664702).
5-Carboxy-2-pentenoyl-CoA <=> (3S)-3-Hydroxyadipyl-CoA. 5-Carboxy-2-pentenoyl-CoA + H2O <=> (3S)-3-Hydroxyadipyl-CoA (R06942, EC 4.2.1.17). Catalysed by enoyl-CoA hydratase: 108671716, 108679571; enoyl-CoA hydratase / long-chain 3-hydroxyacyl-CoA dehydrogenase: Mtpalpha.
(3S)-3-Hydroxyadipyl-CoA <=> 3-Oxoadipyl-CoA. (3S)-3-Hydroxyadipyl-CoA + NAD+ <=> 3-Oxoadipyl-CoA + NADH + H+ (R06941, EC 1.1.1.35). Catalysed by 3-hydroxyacyl-CoA dehydrogenase: 108667107.
Oxaloacetate <=> L-Aspartate. L-Aspartate + 2-Oxoglutarate <=> Oxaloacetate + L-Glutamate (R00355, EC 2.6.1.1). Catalysed by aspartate aminotransferase, cytoplasmic: Got1 (108669435); aspartate aminotransferase, mitochondrial: Got2 (108671325).
Pyruvate <=> L-Alanine. L-Alanine + 2-Oxoglutarate <=> Pyruvate + L-Glutamate (R00258, EC 2.6.1.2). Catalysed by alanine transaminase: 108681348.
Formate + Tetrahydrofolate <=> 10-Formyltetrahydrofolate. Tetrahydrofolate + Formate + ATP <=> ADP + Orthophosphate + 10-Formyltetrahydrofolate (R00943, EC 6.3.4.3). Catalysed by methylenetetrahydrofolate dehydrogenase (NADP+) / methenyltetrahydrofolate cyclohydrolase / formyltetrahydrofolate synthetase: pug (108670351).
10-Formyltetrahydrofolate <=> 5,10-Methenyltetrahydrofolate. 5,10-Methenyltetrahydrofolate + H2O <=> 10-Formyltetrahydrofolate + H+ (R01655, EC 3.5.4.9). Catalysed by methylenetetrahydrofolate dehydrogenase (NADP+) / methenyltetrahydrofolate cyclohydrolase / formyltetrahydrofolate synthetase: pug.
5,10-Methenyltetrahydrofolate <=> 5,10-Methylenetetrahydrofolate. 5,10-Methylenetetrahydrofolate + NADP+ <=> 5,10-Methenyltetrahydrofolate + NADPH (R01220, EC 1.5.1.5). Catalysed by methylenetetrahydrofolate dehydrogenase (NADP+) / methenyltetrahydrofolate cyclohydrolase / formyltetrahydrofolate synthetase: pug.
(2R)-3-Sulfolactate <=> 3-Sulfopyruvate. (2R)-3-Sulfolactate + NAD+ <=> 3-Sulfopyruvate + NADH + H+ (R07136, EC 1.1.1.37). Catalysed by malate dehydrogenase: Mdh1; malate dehydrogenase: Mdh2.
3-Oxopropanoate <=> Acetyl-CoA. 3-Oxopropanoate + CoA + NAD+ <=> Acetyl-CoA + CO2 + NADH + H+ (R00705, EC 1.2.1.18, 1.2.1.27). Catalysed by malonate-semialdehyde dehydrogenase (acetylating) / methylmalonate-semialdehyde dehydrogenase: 108682134.
3-Oxopropanoate <=> Acetyl-CoA. 3-Oxopropanoate + CoA + NADP+ <=> Acetyl-CoA + CO2 + NADPH + H+ (R00706, EC 1.2.1.18). Catalysed by malonate-semialdehyde dehydrogenase (acetylating) / methylmalonate-semialdehyde dehydrogenase: 108682134.
Glycerone <=> Glycerone phosphate. ATP + Glycerone <=> ADP + Glycerone phosphate (R01011, EC 2.7.1.29). Catalysed by triose/dihydroxyacetone kinase / FAD-AMP lyase (cyclizing): 108676461.
D-Fructose 6-phosphate <=> D-Fructose 1,6-bisphosphate. ATP + D-Fructose 6-phosphate <=> ADP + D-Fructose 1,6-bisphosphate (R00756, EC 2.7.1.11). Catalysed by 6-phosphofructokinase 1: 108676375, Pfk (108680351).
(S)-Malate <=> Pyruvate + CO2. (S)-Malate + NADP+ <=> Pyruvate + CO2 + NADPH + H+ (R00216, EC 1.1.1.40). Catalysed by malate dehydrogenase (oxaloacetate-decarboxylating)(NADP+): Men-b (108668947).
Sulfate <=> Adenylyl sulfate. ATP + Sulfate <=> Diphosphate + Adenylyl sulfate (R00529, EC 2.7.7.4). Catalysed by 3'-phosphoadenosine 5'-phosphosulfate synthase: Papss (108679356).
Adenylyl sulfate <=> 3'-Phosphoadenylyl sulfate. ATP + Adenylyl sulfate <=> ADP + 3'-Phosphoadenylyl sulfate (R00509, EC 2.7.1.25). Catalysed by 3'-phosphoadenosine 5'-phosphosulfate synthase: Papss.
Acetaldehyde <=> Acetate. Acetaldehyde + NAD+ + H2O <=> Acetate + NADH + H+ (R00710, EC 1.2.1.3). Catalysed by aldehyde dehydrogenase (NAD+): 108667391, Aldh (108674543), 108680353; aldehyde dehydrogenase family 9 member A1: 108664939; aldehyde dehydrogenase family 7 member A1: Aldh7A1 (108673773).
Acetaldehyde <=> Acetate. Acetaldehyde + NADP+ + H2O <=> Acetate + NADPH + H+ (R00711, EC 1.2.1.5). Catalysed by aldehyde dehydrogenase (NAD(P)+): Aldh-III (108674125).
Glycolate <=> Glyoxylate. Glycolate + NADP+ <=> Glyoxylate + NADPH + H+ (R00465, EC 1.1.1.79). Catalysed by glyoxylate/hydroxypyruvate reductase: 108666279, 108666285, 108678884.
Glycolate <=> Glyoxylate. Glycolate + Oxygen <=> Glyoxylate + Hydrogen peroxide (R00475, EC 1.1.3.15). Catalysed by (S)-2-hydroxy-acid oxidase: Hao (108669911).
Succinate <=> Succinyl-CoA. ITP + Succinate + CoA <=> IDP + Orthophosphate + Succinyl-CoA (R00727, EC 6.2.1.4). Catalysed by succinyl-CoA synthetase alpha subunit: Scsalpha1 (108674338); succinyl-CoA synthetase beta subunit: ScsbetaG (108675085), ScsbetaA (108682139).
Fumarate + Acetoacetate <=> 4-Fumarylacetoacetate. Acetoacetate + Fumarate <=> 4-Fumarylacetoacetate + H2O (R01364, EC 3.7.1.2). Catalysed by fumarylacetoacetase: Faa (108675809).
Pyruvate <=> Phosphoenolpyruvate. ATP + Pyruvate <=> ADP + Phosphoenolpyruvate (R00200, EC 2.7.1.40). Catalysed by pyruvate kinase: 108664606.
Pyruvate <=> Acetyl-CoA. Pyruvate + CoA + NAD+ <=> Acetyl-CoA + CO2 + NADH + H+ (R00209, EC 1.2.1.104). Catalysed by pyruvate dehydrogenase E1 component subunit alpha: 108664603; pyruvate dehydrogenase E1 component subunit beta: Pdhb (108674665); dihydrolipoyl dehydrogenase: 108673494; pyruvate dehydrogenase E2 component (dihydrolipoyllysine-residue acetyltransferase): muc (108672697).
Succinate semialdehyde <=> Succinate. Succinate semialdehyde + NAD+ + H2O <=> Succinate + NADH + H+ (R00713, EC 1.2.1.24). Catalysed by succinate-semialdehyde dehydrogenase: 108679507.
Oxaloacetate <=> Phosphoenolpyruvate. GTP + Oxaloacetate <=> GDP + Phosphoenolpyruvate + CO2 (R00431, EC 4.1.1.32). Catalysed by phosphoenolpyruvate carboxykinase (GTP): 108678744.
Oxaloacetate <=> Phosphoenolpyruvate. ITP + Oxaloacetate <=> IDP + Phosphoenolpyruvate + CO2 (R00726, EC 4.1.1.32). Catalysed by phosphoenolpyruvate carboxykinase (GTP): 108678744.
L-Glutamate <=> L-Glutamine. 2 L-Glutamate + NAD+ <=> L-Glutamine + 2-Oxoglutarate + NADH + H+ (R00093, EC 1.4.1.14). Catalysed by glutamate synthase (NADH): 108678918.
L-Glutamate <=> 2-Oxoglutarate. L-Glutamate + NAD+ + H2O <=> 2-Oxoglutarate + Ammonia + NADH + H+ (R00243, EC 1.4.1.3). Catalysed by glutamate dehydrogenase (NAD(P)+): Gdh.
2-Oxoglutarate <=> Succinyl-CoA. 2-Oxoglutarate + CoA + NAD+ <=> Succinyl-CoA + CO2 + NADH + H+ (R08549, EC 1.2.1.105). Catalysed by 2-oxoglutarate dehydrogenase E1 component: 108680390; dihydrolipoyl dehydrogenase: 108673494; 2-oxoglutarate dehydrogenase E2 component (dihydrolipoamide succinyltransferase): 108678444.
L-Glutamate <=> 4-Aminobutanoate. L-Glutamate <=> 4-Aminobutanoate + CO2 (R00261, EC 4.1.1.15). Catalysed by glutamate decarboxylase: Gad1 (108677746).
4-Aminobutanoate <=> Succinate semialdehyde. 4-Aminobutanoate + 2-Oxoglutarate <=> Succinate semialdehyde + L-Glutamate (R01648, EC 2.6.1.19). Catalysed by 4-aminobutyrate aminotransferase / (S)-3-amino-2-methylpropionate transaminase: 108671324, 108673713.
L-Glutamate <=> L-Glutamyl-tRNA(Glu). tRNA(Glu) + L-Glutamate + ATP <=> L-Glutamyl-tRNA(Glu) + Diphosphate + AMP (R05578, EC 6.1.1.17). Catalysed by glutamyl-tRNA synthetase: GluRS-m (108667739); bifunctional glutamyl/prolyl-tRNA synthetase: GluProRS (108675173).
5-Aminolevulinate <=> Porphobilinogen. 2 5-Aminolevulinate <=> Porphobilinogen + 2 H2O (R00036, EC 4.2.1.24). Catalysed by porphobilinogen synthase: 108671731.
Porphobilinogen <=> Hydroxymethylbilane. 4 Porphobilinogen + H2O <=> Hydroxymethylbilane + 4 Ammonia (R00084, EC 2.5.1.61). Catalysed by hydroxymethylbilane synthase: l(3)02640 (108681525).
Hydroxymethylbilane <=> Uroporphyrinogen III. Hydroxymethylbilane <=> Uroporphyrinogen III + H2O (R03165, EC 4.2.1.75). Catalysed by uroporphyrinogen-III synthase: 108673358.
Isocitrate <=> 2-Oxoglutarate. Isocitrate + NAD+ <=> 2-Oxoglutarate + CO2 + NADH + H+ (R00709, EC 1.1.1.41). Catalysed by isocitrate dehydrogenase (NAD+): Idh3g (108665444), Idh3a (108668990), Idh3b (108672745).
3-Phospho-D-glycerate <=> 3-Phosphonooxypyruvate. 3-Phospho-D-glycerate + NAD+ <=> 3-Phosphonooxypyruvate + NADH + H+ (R01513, EC 1.1.1.95). Catalysed by D-3-phosphoglycerate dehydrogenase / 2-oxoglutarate reductase: 108676762.
D-Ribose 5-phosphate <=> 5-Phospho-alpha-D-ribose 1-diphosphate. ATP + D-Ribose 5-phosphate <=> AMP + 5-Phospho-alpha-D-ribose 1-diphosphate (R01049, EC 2.7.6.1). Catalysed by ribose-phosphate pyrophosphokinase: Prps (108669234).
L-2-Aminoadipate 6-semialdehyde <=> L-2-Aminoadipate. L-2-Aminoadipate 6-semialdehyde + NAD+ + H2O <=> L-2-Aminoadipate + NADH + H+ (R03102, EC 1.2.1.31). Catalysed by aldehyde dehydrogenase family 7 member A1: Aldh7A1.
L-2-Aminoadipate 6-semialdehyde <=> L-2-Aminoadipate. L-2-Aminoadipate 6-semialdehyde + NADP+ + H2O <=> L-2-Aminoadipate + NADPH + H+ (R03103, EC 1.2.1.31). Catalysed by aldehyde dehydrogenase family 7 member A1: Aldh7A1.
L-Serine <=> 5,10-Methylenetetrahydromethanopterin. L-Serine + 5,6,7,8-Tetrahydromethanopterin <=> 5,10-Methylenetetrahydromethanopterin + Glycine + H2O (R09099, EC 2.1.2.1). Catalysed by glycine hydroxymethyltransferase: Shmt, 108676458.
2-Phospho-D-glycerate <=> 3-Phospho-D-glycerate (R01518, EC 5.4.2.11). Catalysed by 2,3-bisphosphoglycerate-dependent phosphoglycerate mutase: 108665779.
alpha-D-Glucose 6-phosphate <=> beta-D-Fructose 6-phosphate (R02740, EC 5.3.1.9). Catalysed by glucose-6-phosphate isomerase: Pgi.
Homogentisate <=> 4-Maleylacetoacetate. Homogentisate + Oxygen <=> 4-Maleylacetoacetate (R02519, EC 1.13.11.5). Catalysed by homogentisate 1,2-dioxygenase: hgo (108679173).
4-Maleylacetoacetate <=> 4-Fumarylacetoacetate (R03181, EC 5.2.1.2). Catalysed by maleylacetoacetate isomerase: 108670674.
S-(Hydroxymethyl)glutathione <=> S-Formylglutathione. S-(Hydroxymethyl)glutathione + NAD+ <=> S-Formylglutathione + NADH + H+ (R06983, EC 1.1.1.284). Catalysed by S-(hydroxymethyl)glutathione dehydrogenase / alcohol dehydrogenase: Fdh (108683166), 108683167, 108683168.
S-Formylglutathione <=> Formate. S-Formylglutathione + H2O <=> Formate + Glutathione (R00527, EC 3.1.2.12). Catalysed by S-formylglutathione hydrolase: 108681298.
5-Methyltetrahydrofolate <=> 5,10-Methylenetetrahydrofolate. 5-Methyltetrahydrofolate + NADP+ <=> 5,10-Methylenetetrahydrofolate + NADPH + H+ (R01224, EC 1.5.1.53). Catalysed by methylenetetrahydrofolate reductase (NADPH): 108681433.
Xanthine <=> Urate. Xanthine + NAD+ + H2O <=> Urate + NADH + H+ (R02103, EC 1.17.1.4). Catalysed by xanthine dehydrogenase/oxidase: 108666840, 108669464, 108671723, 108673679, 108676789, 108682927.
Ammonia <=> L-Glutamine. ATP + L-Glutamate + Ammonia <=> ADP + Orthophosphate + L-Glutamine (R00253, EC 6.3.1.2). Catalysed by glutamine synthetase: 108679528, 108679530.
3'-Phosphoadenylyl sulfate <=> Adenylyl sulfate. 3'-Phosphoadenylyl sulfate + H2O <=> Adenylyl sulfate + Orthophosphate (R00508, EC 3.1.3.7). Catalysed by 3'(2'), 5'-bisphosphate nucleotidase: 108671956; Golgi-resident PAP phosphatase: 108674852.
Sulfite <=> Sulfate. Sulfite + Oxygen + H2O <=> Sulfate + Hydrogen peroxide (R00533, EC 1.8.3.1). Catalysed by sulfite oxidase: shop (108676163).
Hydrogen sulfide <=> S-Sulfanylglutathione. Hydrogen sulfide + Glutathione + Quinone <=> S-Sulfanylglutathione + Hydroquinone (R11929, EC 1.8.5.8). Catalysed by eukaryotic sulfide quinone oxidoreductase: Sqor (108665981).
S-Sulfanylglutathione <=> Sulfite. S-Sulfanylglutathione + Oxygen + H2O <=> Glutathione + Sulfite (R08678, EC 1.13.11.18). Catalysed by sulfur dioxygenase: 108676556, 108679602.
Methanethiol <=> Hydrogen sulfide. Methanethiol + Oxygen + H2O <=> Hydrogen sulfide + Formaldehyde + Hydrogen peroxide (R01851, EC 1.8.3.4). Catalysed by methanethiol oxidase: 108671812.
D-Glucose 1-phosphate <=> UDP-glucose. UTP + D-Glucose 1-phosphate <=> Diphosphate + UDP-glucose (R00289, EC 2.7.7.9). Catalysed by UTP--glucose-1-phosphate uridylyltransferase: UGP (108682843).
UDP-glucose <=> UDP-glucuronate. UDP-glucose + H2O + 2 NAD+ <=> UDP-glucuronate + 2 NADH + 2 H+ (R00286, EC 1.1.1.22). Catalysed by UDPglucose 6-dehydrogenase: sgl (108677842).
O-Phospho-L-serine <=> L-Serine. O-Phospho-L-serine + H2O <=> L-Serine + Orthophosphate (R00582, EC 3.1.3.3). Catalysed by phosphoserine phosphatase: aay (108669658).
Ethanol <=> Acetaldehyde. Ethanol + NADP+ <=> Acetaldehyde + NADPH + H+ (R00746, EC 1.1.1.2). Catalysed by alcohol dehydrogenase (NADP+): 108679634, 108683135.
Ethanol <=> Acetaldehyde. Ethanol + NAD+ <=> Acetaldehyde + NADH + H+ (R00754, EC 1.1.1.1). Catalysed by S-(hydroxymethyl)glutathione dehydrogenase / alcohol dehydrogenase: Fdh, 108683167, 108683168.
D-Fructose <=> D-Fructose 1-phosphate. ATP + D-Fructose <=> ADP + D-Fructose 1-phosphate (R00866, EC 2.7.1.3). Catalysed by ketohexokinase: 108671300.
D-Fructose 1-phosphate <=> Glycerone phosphate. D-Fructose 1-phosphate <=> Glycerone phosphate + D-Glyceraldehyde (R02568, EC 4.1.2.13). Catalysed by fructose-bisphosphate aldolase, class I: 108675660, Ald1.
beta-D-Glucose <=> beta-D-Glucose 6-phosphate. ATP + beta-D-Glucose <=> ADP + beta-D-Glucose 6-phosphate (R01600, EC 2.7.1.1). Catalysed by hexokinase: Hex-A (108670729), 108680473.
alpha-D-Glucose <=> alpha-D-Glucose 6-phosphate. ATP + alpha-D-Glucose <=> ADP + alpha-D-Glucose 6-phosphate (R01786, EC 2.7.1.1). Catalysed by hexokinase: Hex-A, 108680473.
D-Glucose 1-phosphate <=> alpha-D-Glucose 6-phosphate (R00959, EC 5.4.2.2). Catalysed by phosphoglucomutase: Pgm1 (108665519); phosphoglucomutase / phosphopentomutase: Pgm2a (108671769).
Butanoyl-CoA <=> Crotonoyl-CoA. Butanoyl-CoA + FAD <=> FADH2 + Crotonoyl-CoA (R01175, EC 1.3.8.1). Catalysed by butyryl-CoA dehydrogenase: Arc42 (108671496).
Benzoyl phosphate <=> Benzoate. Benzoyl phosphate + H2O <=> Benzoate + Orthophosphate (R01421, EC 3.6.1.7). Catalysed by acylphosphatase: 108678316.
D-Glucuronate <=> D-Glucuronate 1-phosphate. ATP + D-Glucuronate <=> ADP + D-Glucuronate 1-phosphate (R01476, EC 2.7.1.43). Catalysed by glucuronokinase: 108668143.
Pyridoxamine <=> Pyridoxal. Pyridoxamine + H2O + Oxygen <=> Pyridoxal + Ammonia + Hydrogen peroxide (R01710, EC 1.4.3.5). Catalysed by pyridoxamine 5'-phosphate oxidase: 108672074.
Pyridoxine <=> Pyridoxal. Pyridoxine + Oxygen <=> Pyridoxal + Hydrogen peroxide (R01711, EC 1.4.3.5). Catalysed by pyridoxamine 5'-phosphate oxidase: 108672074.
L-Threonine <=> Glycine. L-Threonine <=> Glycine + Acetaldehyde (R00751, EC 4.1.2.48). Catalysed by threonine aldolase: 108666557, 108668492, 108668641.
(S)-Lactate <=> Pyruvate. (S)-Lactate + NAD+ <=> Pyruvate + NADH + H+ (R00703, EC 1.1.1.27). Catalysed by L-lactate dehydrogenase: 108671436.
6-Hydroxyhexanoic acid <=> Adipate semialdehyde. 6-Hydroxyhexanoic acid + NADP+ <=> Adipate semialdehyde + NADPH + H+ (R05231, EC 1.1.1.2). Catalysed by alcohol dehydrogenase (NADP+): 108679634, 108683135.
3-Hydroxy-3-(4-methylpent-3-en-1-yl)glutaryl-CoA <=> 7-Methyl-3-oxo-6-octenoyl-CoA. 3-Hydroxy-3-(4-methylpent-3-en-1-yl)glutaryl-CoA <=> 7-Methyl-3-oxo-6-octenoyl-CoA + Acetate (R08090, EC 4.1.3.4). Catalysed by hydroxymethylglutaryl-CoA lyase: 108678226.
3-Hydroxy-5-methylhex-4-enoyl-CoA <=> 5-Methyl-3-oxo-4-hexenoyl-CoA. 3-Hydroxy-5-methylhex-4-enoyl-CoA + NAD+ <=> 5-Methyl-3-oxo-4-hexenoyl-CoA + NADH + H+ (R08094, EC 1.1.1.35). Catalysed by 3-hydroxyacyl-CoA dehydrogenase: 108667107.
Chloroacetaldehyde <=> Chloroacetic acid. Chloroacetaldehyde + NAD+ + H2O <=> Chloroacetic acid + NADH + H+ (R05286, EC 1.2.1.3). Catalysed by aldehyde dehydrogenase (NAD+): 108667391, Aldh, 108680353.
trans-3-Chloro-2-propene-1-ol <=> trans-3-Chloroallyl aldehyde. trans-3-Chloro-2-propene-1-ol + NAD+ <=> trans-3-Chloroallyl aldehyde + NADH + H+ (R05233, EC 1.1.1.1). Catalysed by S-(hydroxymethyl)glutathione dehydrogenase / alcohol dehydrogenase: Fdh, 108683167, 108683168.
trans-3-Chloroallyl aldehyde <=> trans-3-Chloroacrylic acid. trans-3-Chloroallyl aldehyde + H2O <=> trans-3-Chloroacrylic acid + 2 H+ (R05237, EC 1.2.1.3). Catalysed by aldehyde dehydrogenase (NAD+): 108667391, Aldh, 108680353.
cis-3-Chloro-2-propene-1-ol <=> cis-3-Chloroallyl aldehyde. cis-3-Chloro-2-propene-1-ol + NAD+ <=> cis-3-Chloroallyl aldehyde + NADH + H+ (R05234, EC 1.1.1.1). Catalysed by S-(hydroxymethyl)glutathione dehydrogenase / alcohol dehydrogenase: Fdh, 108683167, 108683168.
cis-3-Chloroallyl aldehyde <=> cis-3-Chloroacrylic acid. cis-3-Chloroallyl aldehyde + H2O <=> cis-3-Chloroacrylic acid + 2 H+ (R05238, EC 1.2.1.3). Catalysed by aldehyde dehydrogenase (NAD+): 108667391, Aldh, 108680353.
Phenylacetaldehyde <=> Phenylacetic acid. Phenylacetaldehyde + NAD+ + H2O <=> Phenylacetic acid + NADH + H+ (R02536, EC 1.2.1.5). Catalysed by aldehyde dehydrogenase (NAD(P)+): Aldh-III.
Phenylacetaldehyde <=> Phenylacetic acid. Phenylacetaldehyde + NADP+ + H2O <=> Phenylacetic acid + NADPH + H+ (R02537, EC 1.2.1.5). Catalysed by aldehyde dehydrogenase (NAD(P)+): Aldh-III.
1-Hydroxymethylnaphthalene <=> 1-Naphthaldehyde. 1-Hydroxymethylnaphthalene + NAD+ <=> 1-Naphthaldehyde + NADH + H+ (R06917, EC 1.1.1.1). Catalysed by S-(hydroxymethyl)glutathione dehydrogenase / alcohol dehydrogenase: Fdh, 108683167, 108683168.
(2-Naphthyl)methanol <=> 2-Naphthaldehyde. (2-Naphthyl)methanol + NAD+ <=> 2-Naphthaldehyde + NADH + H+ (R06927, EC 1.1.1.1). Catalysed by S-(hydroxymethyl)glutathione dehydrogenase / alcohol dehydrogenase: Fdh, 108683167, 108683168.
L-Fuconate <=> 2-Dehydro-3-deoxy-L-fuconate. L-Fuconate <=> 2-Dehydro-3-deoxy-L-fuconate + H2O (R03688, EC 4.2.1.68). Catalysed by L-fuconate dehydratase: 108668093.

## Other genes on the map
108672730: alpha-methylacyl-CoA racemase [K01796; EC 5.1.99.4]
108680515: fucose mutarotase [K02431; EC 5.1.3.29]
108682495: pyruvate dehydrogenase protein X component isoform X1 [K13997]

The pathway described above: Microbial metabolism in diverse environments - Hyalella azteca
KEGG pathway hazt01120
Class: Pathway map

## Modules complete in this genome
Pentose phosphate pathway (Pentose phosphate cycle) (M00004)
Pentose phosphate pathway, oxidative phase, glucose-6P => ribulose-5P (M00006)
Pentose phosphate pathway, non-oxidative phase, fructose-6P => ribose-5P (M00007)
